Arginine and proline metabolism in an organism or community that the file does not name
Subsystem of P_distasonis (behzadk/ParaGEM), a genome-scale metabolic model of an organism or community that the file does not name. It holds 26 reactions and 17 genes.
The model file names no subsystems; reactions are grouped by the subsystem or pathway that their identifiers have in BiGG, VMH, KEGG or MetaCyc, so a group may be only a fragment of its pathway.

- N2-Acetyl-L-ornithine + H2O => Acetate + Ornithine in the cytosol. Acetylornithine deacetylase (EC 3.5.1.16), encoded by ABR44805_1.
- Carbamoyl phosphate + Ornithine <=> L-Citrulline + H+ + Phosphate in the cytosol. Ornithine carbamoyltransferase (EC 2.1.3.3), encoded by ABR43990_1.
- L-Aspartate + ATP + L-Citrulline => AMP + N(omega)-(L-Arginino)succinate + H+ + Diphosphate in the cytosol. Argininosuccinate synthase (EC 6.3.4.5), encoded by ABR41864_1.
- N(omega)-(L-Arginino)succinate <=> L-Arginine + Fumarate in the cytosol. Argininosuccinate lyase (EC 4.3.2.1), encoded by ABR45381_1.
- L-Arginine + H+ => Agmatine + CO2 in the cytosol. Arginine decarboxylase (EC 4.1.1.19), no gene assigned.
- Agmatine + H2O => Putrescine + Urea in the cytosol. Agmatinase (EC 3.5.3.11), encoded by ABR43504_1.
- Ornithine => Ammonium + L-Proline in the cytosol. Ornithine cyclodeaminase (EC 4.3.1.12), encoded by ABR43221_1.
- 2-Oxoglutarate + Ornithine => L-Glutamate + L-Glutamate 5-semialdehyde in the cytosol. Ornithine transaminase (EC 2.6.1.13), encoded by ABR41862_1.
- L-Glutamate 5-semialdehyde => 1-Pyrroline-5-carboxylate + H+ + H2O in the cytosol. L-glutamate 5-semialdehyde dehydratase (spontaneous), spontaneous (no gene).
- 1-Pyrroline-5-carboxylate + 2 H2O + NAD+ => L-Glutamate + H+ + NADH in the cytosol. 1-pyrroline-5-carboxylate dehydrogenase (EC 1.5.1.12), encoded by ABR43983_1.
- Acetyl-CoA + L-Glutamate => N-Acetyl-L-glutamate + CoA + H+ in the cytosol. N-acetylglutamate synthase (EC 2.3.1.1), no gene assigned.
- N-Acetyl-L-glutamate + ATP => N-Acetyl-L-glutamyl 5-phosphate + ADP in the cytosol. Acetylglutamate kinase (EC 2.7.2.8), encoded by ABR42264_1.
- N-Acetyl-L-glutamate 5-semialdehyde + NADP+ + Phosphate <=> N-Acetyl-L-glutamyl 5-phosphate + H+ + NADPH in the cytosol. N-acetyl-g-glutamyl-phosphate reductase (EC 1.2.1.38), encoded by ABR41863_1.
- N2-Acetyl-L-ornithine + 2-Oxoglutarate <=> N-Acetyl-L-glutamate 5-semialdehyde + L-Glutamate in the cytosol. Acetylornithine transaminase (EC 2.6.1.11), encoded by ABR41862_1.
- N-Acetyl-L-glutamate 5-semialdehyde + H2O => Acetate + L-Glutamate 5-semialdehyde in the cytosol. N-acetylornithine deacetylase, encoded by ABR44805_1.
- ATP + L-Glutamate => ADP + L-Glutamate 5-phosphate in the cytosol. Glutamate 5-kinase (EC 2.7.2.11), encoded by ABR43987_1.
- L-Glutamate 5-phosphate + H+ + NADPH => L-Glutamate 5-semialdehyde + NADP+ + Phosphate in the cytosol. Glutamate-5-semialdehyde dehydrogenase (EC 1.2.1.41), encoded by ABR43988_1.
- L-Glutamate 5-phosphate + H+ + NADH => L-Glutamate 5-semialdehyde + NAD+ + Phosphate in the cytosol. Glutamate 5 semialdehyde dehydrogenase (EC 1.2.1.41), encoded by ABR43988_1.
- 1-Pyrroline-5-carboxylate + 2 H+ + NADPH => NADP+ + L-Proline in the cytosol. Pyrroline-5-carboxylate reductase (EC 1.5.1.2), encoded by ABR43981_1.
- 1-Pyrroline-5-carboxylate + 2 H+ + NADH => NAD+ + L-Proline in the cytosol. Pyrroline-5-carboxylate reductase(nadh) (EC 1.5.99.8), encoded by ABR43981_1.
- H2O + L-Prolinylglycine => Glycine + L-Proline in the cytosol. Aminopeptidase (pro-gly), encoded by ABR44301_1.
- 2 ATP + L-Glutamine + H2O + Bicarbonate => 2 ADP + Carbamoyl phosphate + L-Glutamate + 2 H+ + Phosphate in the cytosol. Carbamoyl-phosphate synthase (glutamine-hydrolysing) (EC 6.3.5.5), encoded by ABR42356_1 or (ABR42355_1 and ABR42356_1).
- 5-Methylthio-D-ribose + ATP => ADP + H+ + 5-Methylthio-5-deoxy-D-ribose 1-phosphate in the cytosol. 5-methylthioribose kinase (EC 2.7.1.100), no gene assigned.
- 5-Methylthio-5-deoxy-D-ribose 1-phosphate <=> 5-Methylthio-5-deoxy-D-ribulose 1-phosphate in the cytosol. 5-methylthioribose-1-phosphate isomerase (EC 5.3.1.23), encoded by ABR44006_1.
- 5-Methylthio-5-deoxy-D-ribulose 1-phosphate => H2O + 2,3-diketo-5-methylthio-1-phosphopentane in the cytosol. 5-Methylthio-5-deoxy-D-ribulose 1-phosphate dehydratase (EC 4.2.1.109), no gene assigned.
- 3 H2O + 2,3-diketo-5-methylthio-1-phosphopentane => Formate + 6 H+ + Phosphate + 2-keto-4-methylthiobutyrate in the cytosol. 2 3 diketo 5 methylthio 1 phosphopentane degradation reaction, no gene assigned.